One subsystem of AGORA 1.03 Kandleria vitulina DSM 20405, a genome-scale metabolic model of Kandleria vitulina DSM 20405: 16 reactions and 24 genes.

1. Amylomaltase (maltotriose), EC 2.4.1.25
   Maltose + maltotriose -> D-glucose + Maltotetraose  (cytosol)
   Genes: g.241318.CDS.1372 or g.241318.CDS.457 or g.241318.CDS.180

2. beta-glucosidase (methyl-alpha-D-glucoside)
   H2O + alpha-Methyl-D-glucoside <-> D-glucose + methanol  (cytosol)
   Genes: g.241318.CDS.769 or g.241318.CDS.1999

3. beta-glucosidase
   H2O + beta-Methylglucoside <-> D-glucose + methanol  (cytosol)
   Genes: g.241318.CDS.1999 or g.241318.CDS.769

4. Amylomaltase (maltotetraose), EC 2.4.1.25
   Maltose + Maltotetraose -> D-glucose + maltopentaose  (cytosol)
   Genes: g.241318.CDS.180 or g.241318.CDS.457 or g.241318.CDS.1372

5. Amylomaltase (maltopentaose), EC 2.4.1.25
   Maltose + maltopentaose -> D-glucose + Maltohexaose  (cytosol)
   Genes: g.241318.CDS.180 or g.241318.CDS.457 or g.241318.CDS.1372

6. Amylomaltase (maltohexaose), EC 2.4.1.25
   Maltose + Maltohexaose -> D-glucose + maltoheptaose  (cytosol)
   Genes: g.241318.CDS.457 or g.241318.CDS.1372 or g.241318.CDS.180

7. Alpha-Amylase, Extracellular (Strch1 -> Strch2)
   8 H2O + starch, structure 1 (1,6-{7[1,4-Glc], 4[1,4-Glc]}) -> 8 D-glucose + starch, structure 2 (1,6-{2[1,4-Glc], [1,4-Glc]})  (extracellular space)

8. Oligo-1, 6-Glucosidase (Strch2 ->Strch3), Extracellular
   H2O + starch, structure 2 (1,6-{2[1,4-Glc], [1,4-Glc]}) -> D-glucose + Maltose  (extracellular space)

9. 1,4-beta-D-Glucan glucohydrolase, EC 3.2.1.21, 3.2.1.74
   cellobiose + H2O -> 2 D-glucose  (cytosol)
   Genes: g.241318.CDS.769 or g.241318.CDS.1999

10. 1,4-beta-D-Glucan glucohydrolase, reversible
   cellobiose + H2O <-> 2 beta D-glucose  (cytosol)
   Genes: g.241318.CDS.1999 or g.241318.CDS.769

11. beta-fructofuranosidase, EC 3.2.1.26
   H2O + Sucrose 6-phosphate -> D-Fructose + D-Glucose 6-phosphate  (cytosol)
   Genes: g.241318.CDS.1312 or g.241318.CDS.1566 or g.241318.CDS.906 or g.241318.CDS.956 or g.241318.CDS.2022 or g.241318.CDS.1674 or g.241318.CDS.1061 or g.241318.CDS.1697 or g.241318.CDS.465

12. glycogen synthase (ADPGlc), EC 2.4.1.21
   ADP alpha-D-glucoside(2-) -> ADP + Glycogen + H+  (cytosol)
   Genes: g.241318.CDS.1901 or g.241318.CDS.352

13. glycogen phosphorylase
   Glycogen + phosphate -> D-Glucose 1-phosphate  (cytosol)
   Genes: g.241318.CDS.1218 or g.241318.CDS.1625

14. 3 phospho D glyceroyl phosphate alpha D glucose 1 phosphate 6 phosphotransferase
   3-Phospho-D-glyceroyl phosphate + D-Glucose 1-phosphate <-> 3-Phospho-D-glycerate + Alpha-D-Glucose 1,6-bisphosphate  (cytosol)
   Genes: g.241318.CDS.938 or g.241318.CDS.314 or g.241318.CDS.978

15. maltose-6-phosphate hydrolase
   H2O + Maltose 6-phosphate -> D-Glucose 6-phosphate + D-glucose  (cytosol)

16. maltose O-acetyltransferase, EC 2.3.1.79
   Acetyl-CoA + Maltose <-> Acetyl-maltose + CoA  (cytosol)
   Genes: g.241318.CDS.1989 or g.241318.CDS.629 or g.241318.CDS.973

Subsystem: Starch and sucrose metabolism